AGORA2 Salmonella enterica subsp enterica serovar Heidelberg str SL476: Nucleotide sugar metabolism
Organism: Salmonella enterica subsp enterica serovar Heidelberg str SL476
6 reactions and 15 genes.

1. GTP:alpha-D-glucose-1-phosphate guanylyltransferase (AGPGT)
   D-Glucose 1-phosphate + GTP + H+ => GDP-glucose + Diphosphate  (cytosol)
   Genes: WP_000011576.1 or SEHA_RS05710

2. CDP-3,6-dideoxy-D-glucose 2-epimerase (DDOGE)
   CDP-3,6-dideoxy-D-glucose <=> CDP-3,6-dideoxy-D-mannose  (cytosol)
   Genes: WP_000866685.1 or SEHA_RS20605

3. ADP:glucose-1-phosphate adenylyltransferase (G1PAT)
   ADP + D-Glucose 1-phosphate + H+ <=> ADP alpha-D-glucoside(2-) + phosphate  (cytosol)
   Genes: WP_001092252.1

4. Glucose-1-Phosphate Thymidylyltransferase (G1PTT), EC 2.7.7.24
   dTTP + D-Glucose 1-phosphate + H+ => dTDP-glucose(2-) + Diphosphate  (cytosol)
   Genes: WP_000857529.1 or SEHA_RS11625 or SEHA_RS20620 or WP_000676080.1

5. DTDPglucose 4, 6-Dehydratase (TDPGDH), EC 4.2.1.46
   dTDP-glucose(2-) => dTDP-4-dehydro-6-deoxy-alpha-D-glucose(2-) + H2O  (cytosol)
   Genes: SEHA_RS20615 or WP_000822143.1 or WP_000697840.1 or SEHA_RS11635

6. ATP:D-ribose-5-phosphate 1-phosphotransferase (R5PPT)
   ATP + alpha-D-Ribose 5-phosphate <=> ADP + H+ + D-Ribose 1,5-bisphosphate  (cytosol)
   Genes: WP_000068097.1 or SEHA_RS09875